EMBL GEMs Pseudoglutamicibacter albus DNF00011: Methionine Metabolism
Organism: Pseudoglutamicibacter albus DNF00011
19 reactions and 10 genes.
The model file names no subsystems; reactions are grouped by the subsystem or pathway that their identifiers have in BiGG, VMH, KEGG or MetaCyc, so a group may be only a fragment of its pathway.

1. Homoserine O trans acetylase (HSERTA), EC 2.3.1.31
   Acetyl-CoA + L-Homoserine <-> CoA + O Acetyl L homoserine  (cytosol)
   Genes: WP_035756579.1 or WP_052048554.1

2. O acetylhomoserine  thiol  lyase (AHSERL2), EC 2.5.1.49
   Hydrogen sulfide + O Acetyl L homoserine -> Acetate + H+ + L-Homocysteine  (cytosol)
   Genes: WP_035756579.1

3. Adenosylhomocysteinase (AHCi), EC 3.3.1.1
   S-Adenosyl-L-homocysteine + H2O <-> Adenosine + L-Homocysteine  (cytosol)

4. Cystathionine beta synthase (CYSTS), EC 4.2.1.22
   L-Homocysteine + L-Serine -> L-Cystathionine + H2O  (cytosol)
   Genes: WP_035757968.1

5. Cystathionine g lyase (CYSTGL), EC 4.4.1.1
   L-Cystathionine + H2O -> 2-Oxobutanoate + L-Cysteine + Ammonium  (cytosol)

6. O-succinylhomoserine lyase (L-cysteine) (SHSL1), EC 2.5.1.48
   L-Cysteine + O-Succinyl-L-homoserine -> L-Cystathionine + H+ + Succinate  (cytosol)
   Genes: WP_035756579.1

7. Cystathionine b-lyase (CYSTL), EC 4.4.1.8
   L-Cystathionine + H2O -> L-Homocysteine + Ammonium + Pyruvate  (cytosol)
   Genes: WP_035756864.1

8. Homoserine O-succinyltransferase (HSST), EC 2.3.1.46
   L-Homoserine + Succinyl-CoA -> CoA + O-Succinyl-L-homoserine  (cytosol)

9. O-succinylhomoserine lyase (H2S) (SHSL2r), EC 2.5.1.48
   Hydrogen sulfide + O-Succinyl-L-homoserine -> H+ + L-Homocysteine + Succinate  (cytosol)
   Genes: WP_035756579.1

10. S-adenosylhomocysteine nucleosidase (AHCYSNS), EC 3.2.2.9
   S-Adenosyl-L-homocysteine + H2O -> Adenine + S-Ribosyl-L-homocysteine  (cytosol)

11. S-ribosylhomocysteine cleavage enzyme (RHCCE), EC 4.4.1.21
   S-Ribosyl-L-homocysteine -> 4,5-dihydroxy-2,3-pentanedione + L-Homocysteine  (cytosol)
   Genes: WP_035757086.1

12. 4,5-dihydroxy-2,3-pentanedione cyclization (spontaneous) (DHPTDCs2)
   4,5-dihydroxy-2,3-pentanedione -> (2R,4S)-2-methyl-2,4-dihydroxydihydrofuran-3-one  (cytosol)
   Genes: none (spontaneous)

13. (2R,4S)-2-methyl-2,3,3,4-tetrahydroxytetrahydrofuran synthesis (spontaneous) (MTHTHFSs)
   H2O + (2R,4S)-2-methyl-2,4-dihydroxydihydrofuran-3-one -> (2R,4S)-2-methyl-2,3,3,4-tetrahydroxytetrahydrofuran  (cytosol)
   Genes: none (spontaneous)

14. Cytosine 5 methyltransferase (CYTOM), EC 2.1.1.37
   S-Adenosyl-L-methionine + Cytosine <-> S-Adenosyl-L-homocysteine + H+ + 5-Methylcytosine  (cytosol)

15. Methionine adenosyltransferase (METAT), EC 2.5.1.6
   ATP + H2O + L-Methionine -> S-Adenosyl-L-methionine + Phosphate + Diphosphate  (cytosol)
   Genes: WP_035755193.1

16. Methionine oxidation (spontaneous) (METOX1s)
   Hydrogen peroxide + L-Methionine -> H2O + L-Methionine Sulfoxide  (cytosol)
   Genes: none (spontaneous)

17. L-methionine-S-oxide reductase (METSOXR1), EC 1.8.4.14
   L-Methionine Sulfoxide + Reduced thioredoxin -> H2O + L-Methionine + Oxidized thioredoxin  (cytosol)
   Genes: WP_035754265.1 or (WP_035754265.1 and WP_035755743.1) or (WP_035754265.1 and WP_035756166.1)

18. Methionine oxidation 2 (spontaneous) (METOX2s)
   Hydrogen peroxide + L-Methionine -> H2O + L-methionine-R-sulfoxide  (cytosol)
   Genes: none (spontaneous)

19. L-methionine-R-sulfoxide reductase (METSOXR2), EC 1.8.4.14
   L-methionine-R-sulfoxide + Reduced thioredoxin -> H2O + L-Methionine + Oxidized thioredoxin  (cytosol)
   Genes: WP_035754265.1 or WP_052048691.1

Genes: WP_035756579.1, WP_035756864.1, WP_035757968.1, WP_052048554.1, WP_035755193.1, WP_035754265.1, WP_035755743.1, WP_035756166.1, WP_052048691.1, WP_035757086.1